AGORA2 Staphylococcus aureus M0328: Fatty acid oxidation
Organism: Staphylococcus aureus M0328
9 reactions and 8 genes.

1. acetyl-CoA C-acyltransferase (butanoyl-CoA) (r) (ACACT2r), EC 2.3.1.16
   Acetyl-CoA + Butanoyl-CoA <=> 3-Oxohexanoyl-CoA + CoA  (cytosol)
   Genes: (SYG_RS16980 or SYG_RS04380 or SYG_RS16385) or (SYG_RS04380 or SYG_RS16980)

2. acetyl-CoA C-acyltransferase (hexanoyl-CoA) (r) (ACACT3r), EC 2.3.1.16
   Acetyl-CoA + Hexanoyl-CoA (n-C6:0CoA) <=> 3-Oxooctanoyl-CoA + CoA  (cytosol)
   Genes: SYG_RS16980 or SYG_RS04380 or SYG_RS16385

3. acetyl-CoA C-acyltransferase (octanoyl-CoA) (r) (ACACT4r), EC 2.3.1.16
   Acetyl-CoA + Octanoyl-CoA (n-C8:0CoA) <=> 3-Oxodecanoyl-CoA + CoA  (cytosol)
   Genes: SYG_RS04380 or SYG_RS16385 or SYG_RS16980

4. acetyl-CoA C-acyltransferase (decanoyl-CoA) (r) (ACACT5r), EC 2.3.1.16
   Acetyl-CoA + Decanoyl-CoA (n-C10:0CoA) <=> 3-Oxododecanoyl-CoA + CoA  (cytosol)
   Genes: SYG_RS16385 or SYG_RS04380 or SYG_RS16980

5. acetyl-CoA C-acyltransferase (dodecanoyl-CoA) (r) (ACACT6r), EC 2.3.1.16
   Acetyl-CoA + Dodecanoyl-CoA (n-C12:0CoA) <=> 3-Oxotetradecanoyl-CoA + CoA  (cytosol)
   Genes: SYG_RS16980 or SYG_RS04380 or SYG_RS16385

6. acetyl-CoA C-acyltransferase (tetradecanoyl-CoA) (r) (ACACT7r), EC 2.3.1.16
   Acetyl-CoA + Tetradecanoyl-CoA (n-C14:0CoA) <=> 3-oxopalmitoyl-CoA(4-) + CoA  (cytosol)
   Genes: SYG_RS16980 or SYG_RS16385 or SYG_RS04380

7. Acetyl Coenzyme A Carboxylase (ACCOAC), EC 6.4.1.2
   Acetyl-CoA + ATP + Bicarbonate => ADP + H+ + Malonyl-CoA + phosphate  (cytosol)
   Genes: SYG_RS09800 or SYG_RS09805

8. Malonyl Coenzyme A-Acp Transacylase (MCOATA), EC 2.3.1.85
   acyl carrier protein + Malonyl-CoA <=> CoA + Malonyl-[acyl-carrier protein]  (cytosol)
   Genes: SYG_RS07640

9. Acetyl Coenzyme A Acp Transacylase (ACOATA), EC 2.3.1.38
   acyl carrier protein + Acetyl-CoA <=> Acetyl-ACP + CoA  (cytosol)
   Genes: SYG_RS06260 and SYG_RS06255